# Biosynthesis of secondary metabolites - Azospirillum sp. B510 (part 2 of 3)
KEGG pathway azl01110
Organism: Azospirillum sp. B510 (Prokaryotes > Bacteria > Alphaproteobacteria > Azospirillum)
Projected from a reference pathway through KEGG orthologs, so not all of it need apply to this organism.
Only part of this genome's gene assignments is listed here.

Ubiquinone biosynthesis, O2-independent, prokaryotes, chorismate (+ polyprenyl-PP) => ubiquinol (module M00989, partly present):
4. 2-Polyprenylphenol <=> 2-Polyprenyl-6-hydroxyphenol. 2-Polyprenylphenol + Prephenate + Acceptor <=> 2-Polyprenyl-6-hydroxyphenol + Phenylpyruvate + CO2 + Reduced acceptor (R13439, EC 1.97.1.15). Catalysed by 2-(all-trans-polyprenyl)phenol 6-hydroxylase (prephenate) UbiU: AZL_b00200; 2-(all-trans-polyprenyl)phenol 6-hydroxylase (prephenate) UbiV: AZL_b00210.
5. 2-Polyprenyl-6-hydroxyphenol <=> 2-Polyprenyl-6-methoxyphenol. Reaction R08769 (ubiG), as in step 5 of module M00117.
6. 2-Polyprenyl-6-methoxyphenol <=> 2-Methoxy-6-all-trans-polyprenyl-1,4-benzoquinol. 2-Polyprenyl-6-methoxyphenol + Prephenate + Acceptor <=> 2-Methoxy-6-all-trans-polyprenyl-1,4-benzoquinol + Phenylpyruvate + CO2 + Reduced acceptor (R13440, EC 1.97.1.15). Catalysed by 2-(all-trans-polyprenyl)phenol 6-hydroxylase (prephenate) UbiU: AZL_b00200; 2-(all-trans-polyprenyl)phenol 6-hydroxylase (prephenate) UbiV: AZL_b00210.
7. 2-Methoxy-6-all-trans-polyprenyl-1,4-benzoquinol <=> 5-Methoxy-2-methyl-3-(all-trans-polyprenyl)benzene-1,4-diol. Reaction R09737 (ubiE), as in step 7 of module M00117.
8. 5-Methoxy-2-methyl-3-(all-trans-polyprenyl)benzene-1,4-diol <=> 3-Demethylubiquinol. 5-Methoxy-2-methyl-3-(all-trans-polyprenyl)benzene-1,4-diol + Prephenate + Acceptor <=> 3-Demethylubiquinol + Phenylpyruvate + CO2 + Reduced acceptor (R13441, EC 1.97.1.15). Catalysed by 2-(all-trans-polyprenyl)phenol 6-hydroxylase (prephenate) UbiU: AZL_b00200; 2-(all-trans-polyprenyl)phenol 6-hydroxylase (prephenate) UbiV: AZL_b00210.
9. 3-Demethylubiquinol <=> Ubiquinol. Reaction R12657 (ubiG), as in step 9 of module M00117.

Trehalose biosynthesis, D-glucose-1P => trehalose (module M00565, partly present):
1. D-Glucose 1-phosphate <=> ADP-glucose. ATP + D-Glucose 1-phosphate <=> Diphosphate + ADP-glucose (R00948, EC 2.7.7.27). Catalysed by glucose-1-phosphate adenylyltransferase: glgC (AZL_003050).
2. ADP-glucose <=> Amylose. ADP-glucose + Amylose <=> ADP + Amylose (R02421, EC 2.4.1.21). Catalysed by starch synthase: glgA (AZL_003040).
3. Amylose <=> Starch (R02110, EC 2.4.1.18). Catalysed by 1,4-alpha-glucan branching enzyme: glgB (AZL_a00400).
4. Starch <=> Maltodextrin. Starch + n H2O <=> (n+1) Maltodextrin (R11261, EC 3.2.1.68). Catalysed by isoamylase: glgX (AZL_a00410), glgX (AZL_c00180).
5. Maltodextrin <=> 1-alpha-D-[(1->4)-alpha-D-Glucosyl](n-1)-alpha-D-glucopyranoside (R01824, EC 5.4.99.15). Catalysed by (1->4)-alpha-D-glucan 1-alpha-D-glucosylmutase: AZL_a05610.
6. 1-alpha-D-[(1->4)-alpha-D-Glucosyl](n-1)-alpha-D-glucopyranoside <=> alpha,alpha-Trehalose. Reaction R11256.

Ornithine-ammonia cycle (module M00978, partly present):
1. Ammonia <=> L-Glutamine. ATP + L-Glutamate + Ammonia <=> ADP + Orthophosphate + L-Glutamine (R00253, EC 6.3.1.2). Catalysed by glutamine synthetase: glnA (AZL_019220), glnA (AZL_c00640).
2. L-Glutamine <=> Carbamoyl phosphate. 2 ATP + L-Glutamine + HCO3- + H2O <=> 2 ADP + Orthophosphate + L-Glutamate + Carbamoyl phosphate (R00575, EC 6.3.5.5). Catalysed by carbamoyl-phosphate synthase large subunit: carB (AZL_002620); carbamoyl-phosphate synthase small subunit: carA (AZL_010540).
3. Carbamoyl phosphate <=> L-Citrulline. Carbamoyl phosphate + L-Ornithine <=> Orthophosphate + L-Citrulline (R01398, EC 2.1.3.3). Catalysed by ornithine carbamoyltransferase: argI (AZL_004170).
4. L-Citrulline <=> N-(L-Arginino)succinate. ATP + L-Citrulline + L-Aspartate <=> AMP + Diphosphate + N-(L-Arginino)succinate (R01954, EC 6.3.4.5). Catalysed by argininosuccinate synthase: argG (AZL_002110).
5. N-(L-Arginino)succinate <=> L-Arginine. N-(L-Arginino)succinate <=> Fumarate + L-Arginine (R01086, EC 4.3.2.1). Catalysed by argininosuccinate lyase: argH (AZL_d01140).
6. L-Arginine <=> CO2 + Ammonia. Reaction R13308.

Pantothenate biosynthesis, valine/L-aspartate => pantothenate (module M00119, partly present):
1. L-Valine <=> 3-Methyl-2-oxobutanoic acid. Reaction R01214 (ilvE, AZL_a05910), as in step 5 of module M00019.
2. 3-Methyl-2-oxobutanoic acid <=> 2-Dehydropantoate. 5,10-Methylenetetrahydrofolate + 3-Methyl-2-oxobutanoic acid + H2O <=> Tetrahydrofolate + 2-Dehydropantoate (R01226, EC 2.1.2.11). Catalysed by 3-methyl-2-oxobutanoate hydroxymethyltransferase: panB (AZL_019370).
3. 2-Dehydropantoate <=> (R)-Pantoate. (R)-Pantoate + NADP+ <=> 2-Dehydropantoate + NADPH + H+ (R02472, EC 1.1.1.169). Catalysed by 2-dehydropantoate 2-reductase: apbA (AZL_a03380), apbA (AZL_b03240).
4. New starting compound: L-Aspartate <=> beta-Alanine. Reaction R00489.
5. (R)-Pantoate + beta-Alanine <=> Pantothenate. ATP + (R)-Pantoate + beta-Alanine <=> AMP + Diphosphate + Pantothenate (R02473, EC 6.3.2.1). Catalysed by pantoate--beta-alanine ligase: panC (AZL_a03250).

C10-C20 isoprenoid biosynthesis, bacteria (module M00364, partly present):
1. Dimethylallyl diphosphate + Isopentenyl diphosphate <=> Geranyl diphosphate. Dimethylallyl diphosphate + Isopentenyl diphosphate <=> Diphosphate + Geranyl diphosphate (R01658, EC 2.5.1.1). Catalysed by farnesyl diphosphate synthase: ispA (AZL_c00980).
2. Geranyl diphosphate + Isopentenyl diphosphate <=> trans,trans-Farnesyl diphosphate. Geranyl diphosphate + Isopentenyl diphosphate <=> Diphosphate + trans,trans-Farnesyl diphosphate (R02003, EC 2.5.1.10). Catalysed by farnesyl diphosphate synthase: ispA.
3. trans,trans-Farnesyl diphosphate + Isopentenyl diphosphate <=> Geranylgeranyl diphosphate. Reaction R02061.

Further reactions:
- 3-Oxo-OPC8-CoA <=> OPC6-CoA. OPC6-CoA + Acetyl-CoA <=> CoA + 3-Oxo-OPC8-CoA (R07891, EC 2.3.1.16). Catalysed by acetyl-CoA acyltransferase: atoB (AZL_a10870), atoB (AZL_b02030), fadA (AZL_b02160), fadA (AZL_c00470).
- 3-Oxo-OPC6-CoA <=> OPC4-CoA. OPC4-CoA + Acetyl-CoA <=> CoA + 3-Oxo-OPC6-CoA (R07895, EC 2.3.1.16). Catalysed by acetyl-CoA acyltransferase: atoB, fadA.
- 3-Oxo-OPC4-CoA <=> (+)-7-Isojasmonic acid CoA. (+)-7-Isojasmonic acid CoA + Acetyl-CoA <=> CoA + 3-Oxo-OPC4-CoA (R07899, EC 2.3.1.16). Catalysed by acetyl-CoA acyltransferase: atoB, fadA.
- Acetyl-CoA <=> Acetoacetyl-CoA. 2 Acetyl-CoA <=> CoA + Acetoacetyl-CoA (R00238, EC 2.3.1.16, 2.3.1.9). Catalysed by acetyl-CoA C-acetyltransferase: atoB (AZL_023130), atoB (AZL_a02240), atoB, atoB (AZL_c03390); acetyl-CoA acyltransferase: atoB, fadA.
- trans-Anhydromevalonate 5-phosphate <=> Isopentenyl phosphate. trans-Anhydromevalonate 5-phosphate <=> Isopentenyl phosphate + CO2 (R12895, EC 4.1.1.126). Catalysed by flavin prenyltransferase: ubiX.
- Isochorismate <=> 2-Succinyl-5-enolpyruvyl-6-hydroxy-3-cyclohexene-1-carboxylate. Isochorismate + 2-Oxoglutarate <=> 2-Succinyl-5-enolpyruvyl-6-hydroxy-3-cyclohexene-1-carboxylate + CO2 (R08165, EC 2.2.1.9). Catalysed by 2-succinyl-5-enolpyruvyl-6-hydroxy-3-cyclohexene-1-carboxylate synthase: menD (AZL_b05700).
- 2-Phosphoglycolate <=> Glycolate. 2-Phosphoglycolate + H2O <=> Glycolate + Orthophosphate (R01334, EC 3.1.3.18). Catalysed by phosphoglycolate phosphatase: AZL_015020, gph (AZL_015460), AZL_021160, gph (AZL_a03230).
- Glycolate + Oxygen <=> Glyoxylate + Hydrogen peroxide (R00475, EC 1.1.3.15). Catalysed by glycolate dehydrogenase FAD-linked subunit: glcD (AZL_004970); glycolate dehydrogenase FAD-binding subunit: AZL_004980; glycolate dehydrogenase iron-sulfur subunit: AZL_004990.
- Hydrogen peroxide <=> Oxygen. 2 Hydrogen peroxide <=> Oxygen + 2 H2O (R00009, EC 1.11.1.6). Catalysed by catalase: cat (AZL_c00160).
- Glycine <=> L-Serine. 5,10-Methylenetetrahydrofolate + Glycine + H2O <=> Tetrahydrofolate + L-Serine (R00945, EC 2.1.2.1). Catalysed by glycine hydroxymethyltransferase: glyA (AZL_010090), glyA (AZL_a05960), glyA (AZL_c01670).
- Hydroxypyruvate <=> D-Glycerate. D-Glycerate + NAD+ <=> Hydroxypyruvate + NADH + H+ (R01388, EC 1.1.1.26, 1.1.1.81). Catalysed by glyoxylate reductase: AZL_002190; glyoxylate/hydroxypyruvate reductase: AZL_026040, AZL_c03180.
- Hydroxypyruvate <=> D-Glycerate. D-Glycerate + NADP+ <=> Hydroxypyruvate + NADPH + H+ (R01392, EC 1.1.1.79, 1.1.1.81). Catalysed by glyoxylate/hydroxypyruvate reductase: AZL_026040, AZL_c03180.
- Glycine <=> Ammonia. Glycine + Tetrahydrofolate + NAD+ <=> 5,10-Methylenetetrahydrofolate + Ammonia + CO2 + NADH + H+ (R01221, EC 1.4.1.27). Catalysed by glycine cleavage system P protein (glycine dehydrogenase) subunit 1: gcvPA (AZL_015860); glycine cleavage system P protein (glycine dehydrogenase) subunit 2: gcvPB (AZL_015850); dihydrolipoyl dehydrogenase: pdhD (AZL_015170), pdhD (AZL_025020); glycine cleavage system T protein (aminomethyltransferase): gcvT (AZL_015880); glycine cleavage system H protein: gcvH (AZL_015870).
- Demethylmenaquinol <=> Menaquinol. Demethylmenaquinol + S-Adenosyl-L-methionine <=> Menaquinol + S-Adenosyl-L-homocysteine (R09736, EC 2.1.1.163). Catalysed by demethylmenaquinone methyltransferase / 2-methoxy-6-polyprenyl-1,4-benzoquinol methylase: ubiE.
- D-Fructose 6-phosphate <=> D-Mannose 6-phosphate. D-Mannose 6-phosphate <=> D-Fructose 6-phosphate (R00772, EC 5.3.1.8). Catalysed by mannose-1-phosphate guanylyltransferase / mannose-6-phosphate isomerase: manC (AZL_f01870).
- D-Mannose 6-phosphate <=> D-Mannose 1-phosphate (R01818, EC 5.4.2.8). Catalysed by phosphomannomutase: manB (AZL_d00330).
- D-Mannose 1-phosphate <=> GDP-mannose. GTP + D-Mannose 1-phosphate <=> Diphosphate + GDP-mannose (R00885, EC 2.7.7.13). Catalysed by mannose-1-phosphate guanylyltransferase / mannose-6-phosphate isomerase: manC.
- L-Galactose <=> L-Galactono-1,4-lactone. L-Galactose + NAD+ <=> L-Galactono-1,4-lactone + NADH + H+ (R07675, EC 1.1.1.122). Catalysed by D-threo-aldose 1-dehydrogenase: AZL_a06360, AZL_a10620.
- Glycine <=> 5-Aminolevulinate. Succinyl-CoA + Glycine <=> 5-Aminolevulinate + CoA + CO2 (R00830, EC 2.3.1.37). Catalysed by 5-aminolevulinate synthase: alaS (AZL_003210).
- Anthranilate <=> Anthraniloyl-CoA. ATP + Anthranilate + CoA <=> AMP + Diphosphate + Anthraniloyl-CoA (R00982, EC 6.2.1.32). Catalysed by 2-aminobenzoate-CoA ligase: acs (AZL_a03650).
- Anthraniloyl-CoA <=> 2-Methylquinolin-4-ol. Anthraniloyl-CoA + 2 Malonyl-CoA <=> 2-Methylquinolin-4-ol + 3 CO2 + 3 CoA (R12049, EC 2.3.1.-). Catalysed by acyl carrier protein: AZL_a06580.
- Indoleglycerol phosphate <=> Indole. Indoleglycerol phosphate <=> Indole + D-Glyceraldehyde 3-phosphate (R02340, EC 4.2.1.20). Catalysed by tryptophan synthase alpha chain: trpA; tryptophan synthase beta chain: trpB.
- L-Methionine <=> S-Adenosyl-L-methionine. Orthophosphate + Diphosphate + S-Adenosyl-L-methionine <=> ATP + L-Methionine + H2O (R00177, EC 2.5.1.6). Catalysed by S-adenosylmethionine synthetase: metK (AZL_028530).
- L-4-Hydroxyphenylglycine + L-Arginine + L-Serine <=> Nocardicin G. 5 ATP + 3 L-4-Hydroxyphenylglycine + L-Arginine + L-Serine + H2O <=> 5 AMP + 5 Diphosphate + Nocardicin G + L-4-Hydroxyphenylglycyl-L-arginine (R10880). Catalysed by MbtH protein: AZL_a05920, AZL_f00790.
- L-Arogenate <=> L-Phenylalanine. L-Arogenate <=> L-Phenylalanine + H2O + CO2 (R00691, EC 4.2.1.51, 4.2.1.91). Catalysed by cyclohexadienyl dehydratase: AZL_a00280; prephenate dehydratase: pheA; chorismate mutase / prephenate dehydratase: pheA.
- 3-Dehydroshikimate <=> 3,4-Dihydroxybenzoate. 3-Dehydroshikimate <=> 3,4-Dihydroxybenzoate + H2O (R01627, EC 4.2.1.118). Catalysed by 3-dehydroshikimate dehydratase: AZL_c01600.
- L-Glutamate + L-Cysteine => gamma-L-Glutamyl-L-cysteine. ATP + L-Glutamate + L-Cysteine <=> ADP + Orthophosphate + gamma-L-Glutamyl-L-cysteine (R00894, EC 6.3.2.2). Catalysed by glutamate---cysteine ligase: AZL_007600.
- trans,trans-Farnesyl diphosphate <=> di-trans,poly-cis-Undecaprenyl diphosphate. trans,trans-Farnesyl diphosphate + 8 Isopentenyl diphosphate <=> di-trans,poly-cis-Undecaprenyl diphosphate + 8 Diphosphate (R06447, EC 2.5.1.31). Catalysed by undecaprenyl diphosphate synthase: uppS (AZL_016220).
- trans,trans-Farnesyl diphosphate <=> all-trans-Octaprenyl diphosphate. trans,trans-Farnesyl diphosphate + 5 Isopentenyl diphosphate <=> all-trans-Octaprenyl diphosphate + 5 Diphosphate (R09248, EC 2.5.1.90). Catalysed by octaprenyl-diphosphate synthase: ispB (AZL_a03800).
- Acyl-carrier protein + Malonyl-CoA <=> Malonyl-[acyl-carrier protein]. Malonyl-CoA + Acyl-carrier protein <=> CoA + Malonyl-[acyl-carrier protein] (R01626, EC 2.3.1.39). Catalysed by [acyl-carrier-protein] S-malonyltransferase: fabD (AZL_016750), fabD (AZL_b03200).
- Acetyl-CoA <=> Malonyl-CoA. ATP + Acetyl-CoA + HCO3- <=> ADP + Orthophosphate + Malonyl-CoA (R00742, EC 6.4.1.2). Catalysed by acetyl-CoA carboxylase, biotin carboxylase subunit: accC (AZL_010750), accC (AZL_a02440); acetyl-CoA carboxylase carboxyl transferase subunit alpha: accA (AZL_003890); acetyl-CoA carboxylase carboxyl transferase subunit beta: accD (AZL_027060); acetyl-CoA carboxylase biotin carboxyl carrier protein: accB (AZL_010740), accB (AZL_a02450).
- Acetaldehyde <=> Acetate. Acetaldehyde + NAD+ + H2O <=> Acetate + NADH + H+ (R00710, EC 1.2.1.3). Catalysed by aldehyde dehydrogenase (NAD+): AZL_b03600, AZL_b06190, AZL_c03200, AZL_d03890, AZL_e04130; alcohol / (R,R)-butanediol / aldehyde dehydrogenase: adh (AZL_a07970).
- Acetate <=> Acetyl-CoA. ATP + Acetate + CoA <=> AMP + Diphosphate + Acetyl-CoA (R00235, EC 6.2.1.1). Catalysed by acetyl-CoA synthetase: acs (AZL_024380), AZL_a02490, acs (AZL_a05720).
- Propanoyl-CoA + Acetyl-CoA <=> 2-Methylacetoacetyl-CoA. Propanoyl-CoA + Acetyl-CoA <=> CoA + 2-Methylacetoacetyl-CoA (R00927, EC 2.3.1.16). Catalysed by acetyl-CoA acyltransferase: atoB, fadA.
- cis-beta-D-Glucosyl-2-hydroxycinnamate <=> cis-2-Hydroxycinnamate. cis-beta-D-Glucosyl-2-hydroxycinnamate + H2O <=> cis-2-Hydroxycinnamate + D-Glucose (R04998, EC 3.2.1.21). Catalysed by beta-glucosidase: AZL_c00120, AZL_d02120, AZL_e01410, AZL_e01630.
- Acetaldehyde <=> Acetate. Acetaldehyde + NADP+ + H2O <=> Acetate + NADPH + H+ (R00711, EC 1.2.1.-). Catalysed by aldehyde dehydrogenase: AZL_d02870.
- Malonyl-CoA <=> Dodecanoyl-[acyl-carrier protein]. Malonyl-CoA + Acetyl-CoA <=> Dodecanoyl-[acyl-carrier protein] (R11671). Catalysed by 3-oxoacyl-[acyl-carrier protein] reductase: fabG (AZL_013150), fabG (AZL_016740), fabG (AZL_a06540), fabG (AZL_a08840), fabG (AZL_b02080), fabG (AZL_d02380), AZL_d04540; enoyl-[acyl-carrier protein] reductase I: fabI (AZL_009910), fabI (AZL_021790); [acyl-carrier-protein] S-malonyltransferase: fabD.
- 4-Hydroxybenzoyl-CoA <=> 4-Hydroxybenzoate. 4-Hydroxybenzoyl-CoA + H2O <=> 4-Hydroxybenzoate + CoA (R01301, EC 3.1.2.23). Catalysed by 4-hydroxybenzoyl-CoA thioesterase: AZL_d05120.
- L-Aspartate <=> Oxaloacetate. L-Aspartate + 2-Oxoglutarate <=> Oxaloacetate + L-Glutamate (R00355, EC 2.6.1.1). Catalysed by aspartate aminotransferase: aspB.
- Pyruvate <=> Phosphoenolpyruvate. ATP + Pyruvate <=> ADP + Phosphoenolpyruvate (R00200, EC 2.7.1.40). Catalysed by pyruvate kinase: pyk (AZL_a03300), pyk (AZL_a09040), pyk (AZL_d05100).
- Pyruvate <=> Acetyl-CoA. Pyruvate + CoA + NAD+ <=> Acetyl-CoA + CO2 + NADH + H+ (R00209, EC 1.2.1.104). Catalysed by pyruvate dehydrogenase E1 component subunit alpha: pdhA (AZL_015210); pyruvate dehydrogenase E1 component subunit beta: pdhB (AZL_015200); pyruvate dehydrogenase E1 component: aceE (AZL_a07580); dihydrolipoyl dehydrogenase: pdhD; pyruvate dehydrogenase E2 component (dihydrolipoyllysine-residue acetyltransferase): pdhC (AZL_009060), pdhC (AZL_015190), pdhC (AZL_b00670).
- Pyruvate <=> Acetyl-CoA. 2 Reduced ferredoxin + Acetyl-CoA + CO2 + 2 H+ <=> 2 Oxidized ferredoxin + Pyruvate + CoA (R01196, EC 1.2.7.1). Catalysed by pyruvate-ferredoxin/flavodoxin oxidoreductase: nifJ (AZL_c04520).
- Oxaloacetate <=> Phosphoenolpyruvate. GTP + Oxaloacetate <=> GDP + Phosphoenolpyruvate + CO2 (R00431, EC 4.1.1.32). Catalysed by phosphoenolpyruvate carboxykinase (GTP): pepCK (AZL_000620).
- Oxaloacetate <=> Phosphoenolpyruvate. ITP + Oxaloacetate <=> IDP + Phosphoenolpyruvate + CO2 (R00726, EC 4.1.1.32). Catalysed by phosphoenolpyruvate carboxykinase (GTP): pepCK.
- 4-Coumarate <=> 4-Hydroxystyrene. 4-Coumarate <=> 4-Hydroxystyrene + CO2 (R02952, EC 4.1.1.102). Catalysed by flavin prenyltransferase: ubiX.
- Feruloyl-CoA <=> 4-Hydroxy-3-methoxyphenyl-beta-hydroxypropanoyl-CoA. Feruloyl-CoA + H2O <=> 4-Hydroxy-3-methoxyphenyl-beta-hydroxypropanoyl-CoA (R05772, EC 4.1.2.61). Catalysed by feruloyl-CoA hydratase/lyase: paaG (AZL_b03680).
- 4-Hydroxy-3-methoxyphenyl-beta-hydroxypropanoyl-CoA <=> 4-Hydroxy-3-methoxy-benzaldehyde. 4-Hydroxy-3-methoxyphenyl-beta-hydroxypropanoyl-CoA <=> 4-Hydroxy-3-methoxy-benzaldehyde + Acetyl-CoA (R05773, EC 4.1.2.61). Catalysed by feruloyl-CoA hydratase/lyase: paaG.
- Dopamine <=> 3,4-Dihydroxyphenylacetaldehyde. Dopamine + H2O + Oxygen <=> 3,4-Dihydroxyphenylacetaldehyde + Ammonia + Hydrogen peroxide (R04300, EC 1.4.3.4). Catalysed by monoamine oxidase: AZL_b03560.
- L-Tyrosine <=> 3-(4-Hydroxyphenyl)pyruvate. L-Tyrosine + 2-Oxoglutarate <=> 3-(4-Hydroxyphenyl)pyruvate + L-Glutamate (R00734, EC 2.6.1.1, 2.6.1.57, 2.6.1.9). Catalysed by aspartate aminotransferase: aspB; histidinol-phosphate aminotransferase: hisC; aromatic-amino-acid transaminase: aspC.
- Dimethylallyl diphosphate <=> tRNA containing 6-isopentenyladenosine. Dimethylallyl diphosphate + tRNA adenine <=> Diphosphate + tRNA containing 6-isopentenyladenosine (R01122, EC 2.5.1.75). Catalysed by tRNA dimethylallyltransferase: miaA (AZL_021760).
- Dimethylallyl diphosphate <=> 1-Hydroxy-2-methyl-2-butenyl 4-diphosphate. Dimethylallyl diphosphate + 2 Oxidized ferredoxin + H2O <=> 1-Hydroxy-2-methyl-2-butenyl 4-diphosphate + 2 Reduced ferredoxin + 2 H+ (R08210, EC 1.17.7.4). Catalysed by 4-hydroxy-3-methylbut-2-en-1-yl diphosphate reductase: ispH.
- Menaquinone <=> Menaquinol. Menaquinone + H+ + NADH <=> Menaquinol + NAD+ (R02964, EC 1.6.5.2). Catalysed by NAD(P)H dehydrogenase (quinone): wrbA (AZL_c04920).
- Phylloquinol <=> Phylloquinone. Phylloquinone + NADH + H+ <=> Phylloquinol + NAD+ (R03816, EC 1.6.5.2). Catalysed by NAD(P)H dehydrogenase (quinone): wrbA.
- Diacetyl <=> (S)-Acetoin. Diacetyl + NADH + H+ <=> (S)-Acetoin + NAD+ (R09078, EC 1.1.1.304). Catalysed by meso-butanediol dehydrogenase / (S,S)-butanediol dehydrogenase / diacetyl reductase: AZL_009050.
- 2-Oxoglutarate <=> Succinyl-CoA. 2-Oxoglutarate + CoA + NAD+ <=> Succinyl-CoA + CO2 + NADH + H+ (R08549, EC 1.2.1.105). Catalysed by 2-oxoglutarate dehydrogenase E1 component: sucA (AZL_025780); dihydrolipoyl dehydrogenase: pdhD; 2-oxoglutarate dehydrogenase E2 component (dihydrolipoamide succinyltransferase): sucB (AZL_025790).
- L-Glutamate <=> 2-Oxoglutarate. 2 L-Glutamate + NADP+ <=> L-Glutamine + 2-Oxoglutarate + NADPH + H+ (R00114, EC 1.4.1.13). Catalysed by glutamate synthase (NADPH) large chain: gltB (AZL_000990); glutamate synthase (NADPH) small chain: gltD (AZL_001000).
- L-Glutamate <=> L-Glutamyl 5-phosphate. ATP + L-Glutamate <=> ADP + L-Glutamyl 5-phosphate (R00239, EC 2.7.2.11). Catalysed by glutamate 5-kinase: proB (AZL_023290).
- L-Glutamate <=> N-Acetyl-L-glutamate. Acetyl-CoA + L-Glutamate <=> CoA + N-Acetyl-L-glutamate (R00259, EC 2.3.1.1). Catalysed by glutamate N-acetyltransferase / amino-acid N-acetyltransferase: argJ (AZL_025610); bifunctional N-acetylglutamate synthase/kinase: argC (AZL_c01370).
- N-Acetyl-L-glutamate <=> N-Acetyl-L-glutamate 5-phosphate. ATP + N-Acetyl-L-glutamate <=> ADP + N-Acetyl-L-glutamate 5-phosphate (R02649, EC 2.7.2.8). Catalysed by acetylglutamate kinase: argB (AZL_005260); bifunctional N-acetylglutamate synthase/kinase: argC.
- Uroporphyrinogen I <=> Coproporphyrinogen I. Uroporphyrinogen I <=> Coproporphyrinogen I + 4 CO2 (R04972, EC 4.1.1.37). Catalysed by uroporphyrinogen decarboxylase: hemE.
- Heme <=> Heme O. Heme + H2O + trans,trans-Farnesyl diphosphate <=> Heme O + Diphosphate (R07411, EC 2.5.1.141). Catalysed by heme o synthase: cyoE (AZL_012300).
- Heme O <=> Heme A. Heme O + H2O + 2 Acceptor <=> Heme A + 2 Reduced acceptor (R07412, EC 1.17.99.9). Catalysed by heme a synthase: cox15 (AZL_003430).
- Heme <=> Biliverdin-IX-delta. Heme + 3 Reduced acceptor + 3 Oxygen <=> Biliverdin-IX-delta + CO + Fe2+ + 3 Acceptor + 3 H2O (R11816, EC 1.14.99.58). Catalysed by heme oxygenase (biliverdin-IX-beta and delta-forming): AZL_000630.
- 3-Phospho-D-glycerate <=> 3-Phospho-D-glyceroyl phosphate. ATP + 3-Phospho-D-glycerate <=> ADP + 3-Phospho-D-glyceroyl phosphate (R01512, EC 2.7.2.3). Catalysed by phosphoglycerate kinase: pgk (AZL_025100), pgk (AZL_b03050).
- 3-Phospho-D-glycerate <=> 3-Phosphonooxypyruvate. 3-Phospho-D-glycerate + NAD+ <=> 3-Phosphonooxypyruvate + NADH + H+ (R01513, EC 1.1.1.95). Catalysed by D-3-phosphoglycerate dehydrogenase / 2-oxoglutarate reductase: serA (AZL_010500), serA (AZL_a09310).
- L-Serine <=> Pyruvate. L-Serine <=> Pyruvate + Ammonia (R00220, EC 4.3.1.17, 4.3.1.19). Catalysed by L-serine dehydratase: sdaA (AZL_b04050), sdaA (AZL_c01660); threonine dehydratase: tdcB (AZL_013420), tdcB (AZL_b03420), tdcB (AZL_c02390).
- L-Serine <=> O-Phospho-L-serine. O-Phospho-L-serine + H2O <=> L-Serine + Orthophosphate (R00582, EC 3.1.3.3). Catalysed by phosphoserine phosphatase: serB (AZL_021770); phosphoserine / homoserine phosphotransferase: AZL_003130.
- O-Phospho-L-serine <=> 3-Phosphonooxypyruvate. O-Phospho-L-serine + 2-Oxoglutarate <=> 3-Phosphonooxypyruvate + L-Glutamate (R04173, EC 2.6.1.52). Catalysed by phosphoserine aminotransferase: serC (AZL_c00880).
- L-Cystathionine <=> L-Homocysteine. L-Cystathionine + H2O <=> L-Homocysteine + Ammonia + Pyruvate (R01286, EC 4.4.1.13). Catalysed by cysteine-S-conjugate beta-lyase: metC (AZL_012890).
- L-Homocysteine <=> L-Methionine. 5-Methyltetrahydrofolate + L-Homocysteine <=> Tetrahydrofolate + L-Methionine (R00946, EC 2.1.1.13). Catalysed by 5-methyltetrahydrofolate--homocysteine methyltransferase: metH (AZL_009220).
- 2-(2'-Methylthio)ethylmalic acid <=> 3-(2'-Methylthio)ethylmalic acid (R08620, EC 4.2.1.170). Catalysed by 3-isopropylmalate/(R)-2-methylmalate dehydratase large subunit: leuC.
- 2-Oxo-5-methylthiopentanoic acid <=> Homomethionine. 2-Oxo-5-methylthiopentanoic acid + L-Amino acid <=> Homomethionine + 2-Oxo acid (R08622, EC 2.6.1.-). Catalysed by branched-chain amino acid aminotransferase: ilvE, AZL_a05910.
- D-Glycerate <=> 2-Phospho-D-glycerate. D-Glycerate + ATP <=> 2-Phospho-D-glycerate + ADP (R08572, EC 2.7.1.165). Catalysed by glycerate 2-kinase: glxK (AZL_a08400).
- 2-Phospho-D-glycerate <=> Phosphoenolpyruvate. 2-Phospho-D-glycerate <=> Phosphoenolpyruvate + H2O (R00658, EC 4.2.1.11). Catalysed by enolase 1/2/3: eno (AZL_a02700), eno (AZL_b03090).
- 2-Phospho-D-glycerate <=> 3-Phospho-D-glycerate (R01518, EC 5.4.2.11, 5.4.2.12). Catalysed by 2,3-bisphosphoglycerate-dependent phosphoglycerate mutase: gpm (AZL_a06650); 2,3-bisphosphoglycerate-independent phosphoglycerate mutase: gpm (AZL_023340).
- Ammonia <=> L-Glutamine. L-Glutamine + H2O <=> L-Glutamate + Ammonia (R00256, EC 3.5.1.2, 6.3.5.5). Catalysed by carbamoyl-phosphate synthase large subunit: carB; carbamoyl-phosphate synthase small subunit: carA; phosphoribosylformylglycinamidine synthase subunit PurQ / glutaminase: purL (AZL_022870).
- L-Proline <=> (S)-1-Pyrroline-5-carboxylate. L-Proline + NAD+ <=> (S)-1-Pyrroline-5-carboxylate + NADH + H+ (R01248, EC 1.5.1.2). Catalysed by pyrroline-5-carboxylate reductase: proC (AZL_017290).
- L-Proline <=> (S)-1-Pyrroline-5-carboxylate. L-Proline + NADP+ <=> (S)-1-Pyrroline-5-carboxylate + NADPH + H+ (R01251, EC 1.5.1.2). Catalysed by pyrroline-5-carboxylate reductase: proC.
- L-Proline <=> (S)-1-Pyrroline-5-carboxylate. L-Proline + Quinone <=> (S)-1-Pyrroline-5-carboxylate + Hydroquinone (R01253, EC 1.5.5.2). Catalysed by RHH-type transcriptional regulator, proline utilization regulon repressor / proline dehydrogenase / delta 1-pyrroline-5-carboxylate dehydrogenase: putA (AZL_e01380).
- ATP + Glycerol <=> ADP + sn-Glycerol 3-phosphate (R00847, EC 2.7.1.30). Catalysed by glycerol kinase: glpK (AZL_e03010).
- Links D-Glyceraldehyde and D-Glycerate. D-Glyceraldehyde + NAD+ + H2O <=> D-Glycerate + NADH + H+ (R01752, EC 1.2.1.3). Catalysed by aldehyde dehydrogenase (NAD+): AZL_b03600, AZL_b06190, AZL_c03200, AZL_d03890, AZL_e04130.
- CDP-diacylglycerol <=> Phosphatidylserine. CDP-diacylglycerol + L-Serine <=> CMP + Phosphatidylserine (R01800, EC 2.7.8.8). Catalysed by CDP-diacylglycerol---serine O-phosphatidyltransferase: pssA (AZL_021060).
- Phosphatidylserine <=> Phosphatidylethanolamine. Phosphatidylserine <=> Phosphatidylethanolamine + CO2 (R02055, EC 4.1.1.65). Catalysed by phosphatidylserine decarboxylase: psd (AZL_021070).
- Phosphatidylethanolamine <=> Phosphatidate. Phosphatidylethanolamine + H2O <=> Ethanolamine + Phosphatidate (R02051, EC 3.1.4.4). Catalysed by phospholipase D1/2: pld (AZL_d02250).
- Phosphatidate <=> CDP-diacylglycerol. CTP + Phosphatidate <=> Diphosphate + CDP-diacylglycerol (R01799, EC 2.7.7.41). Catalysed by phosphatidate cytidylyltransferase: cdsA (AZL_016210), cdsA (AZL_d04420).
- CDP-diacylglycerol <=> Phosphatidylcholine. CDP-diacylglycerol + Choline <=> CMP + Phosphatidylcholine (R05794, EC 2.7.8.24). Catalysed by phosphatidylcholine synthase: pcs (AZL_005000).
- Phosphatidylcholine <=> Phosphatidate. Phosphatidylcholine + H2O <=> Phosphatidate + Choline (R01310, EC 3.1.4.4). Catalysed by phospholipase D1/2: pld.
- Phosphatidate <=> 1-Acyl-sn-glycerol 3-phosphate. Phosphatidate + CoA <=> 1-Acyl-sn-glycerol 3-phosphate + Acyl-CoA (R02241, EC 2.3.1.51). Catalysed by 1-acyl-sn-glycerol-3-phosphate acyltransferase: plsC (AZL_d00070).
- Phosphatidylethanolamine <=> Phosphatidyl-N-methylethanolamine. S-Adenosyl-L-methionine + Phosphatidylethanolamine <=> S-Adenosyl-L-homocysteine + Phosphatidyl-N-methylethanolamine (R02056, EC 2.1.1.17). Catalysed by phosphatidylethanolamine/phosphatidyl-N-methylethanolamine N-methyltransferase: AZL_018110, AZL_c04160, AZL_e02950.
- Phosphatidyl-N-methylethanolamine <=> Phosphatidyl-N-dimethylethanolamine. S-Adenosyl-L-methionine + Phosphatidyl-N-methylethanolamine <=> S-Adenosyl-L-homocysteine + Phosphatidyl-N-dimethylethanolamine (R03424, EC 2.1.1.71). Catalysed by phosphatidylethanolamine/phosphatidyl-N-methylethanolamine N-methyltransferase: AZL_018110, AZL_c04160, AZL_e02950.
- Phosphatidyl-N-dimethylethanolamine <=> Phosphatidylcholine. S-Adenosyl-L-methionine + Phosphatidyl-N-dimethylethanolamine <=> S-Adenosyl-L-homocysteine + Phosphatidylcholine (R01320, EC 2.1.1.71). Catalysed by phosphatidylethanolamine/phosphatidyl-N-methylethanolamine N-methyltransferase: AZL_018110, AZL_c04160, AZL_e02950.
- ADP <=> ATP. ATP + NDP <=> ADP + Nucleoside triphosphate (R00331, EC 2.7.4.6). Catalysed by nucleoside-diphosphate kinase: ndk (AZL_018050).
- L-Glutamate 5-semialdehyde <=> L-Glutamyl 5-phosphate. L-Glutamate 5-semialdehyde + Orthophosphate + NADP+ <=> L-Glutamyl 5-phosphate + NADPH + H+ (R03313, EC 1.2.1.41). Catalysed by glutamate-5-semialdehyde dehydrogenase: proA (AZL_023380).
- N-Acetyl-L-glutamate 5-semialdehyde <=> N-Acetyl-L-glutamate 5-phosphate. N-Acetyl-L-glutamate 5-semialdehyde + Orthophosphate + NADP+ <=> N-Acetyl-L-glutamate 5-phosphate + NADPH + H+ (R03443, EC 1.2.1.38). Catalysed by N-acetyl-gamma-glutamyl-phosphate reductase: argC (AZL_a00330).
- L-Ornithine <=> Putrescine. L-Ornithine <=> Putrescine + CO2 (R00670, EC 4.1.1.17). Catalysed by ornithine decarboxylase: speF (AZL_006200), speF (AZL_014440), speF (AZL_e00690).
